Cardiolipin Biosynthesis CL(10:0/21:0/i-21:0/i-22:0) (SMP0600952)

Organism: Rattus norvegicus
Category: Metabolite Pathway / Metabolic
Propagated by homology from SMP0179091

Description
Cardiolipin (CL) is an important component of the inner mitochondrial membrane where it constitutes about 20% of the total lipid composition. It is essential for the optimal function of numerous enzymes that are involved in mitochondrial energy metabolism (Wikipedia). Cardiolipin biosynthesis occurs mainly in the mitochondria, but there also exists an alternative synthesis route for CDP-diacylglycerol that takes place in the endoplasmic reticulum. This second route may supplement this pathway. All membrane-localized enzymes are coloured dark green in the image. First, dihydroxyacetone phosphate (or glycerone phosphate) from glycolysis is used by the cytosolic enzyme glycerol-3-phosphate dehydrogenase [NAD(+)] to synthesize sn-glycerol 3-phosphate. Second, the mitochondrial outer membrane enzyme glycerol-3-phosphate acyltransferase esterifies an acyl-group to the sn-1 position of sn-glycerol 3-phosphate to form 1-acyl-sn-glycerol 3-phosphate (lysophosphatidic acid or LPA). Third, the enzyme 1-acyl-sn-glycerol-3-phosphate acyltransferase converts LPA into phosphatidic acid (PA or 1,2-diacyl-sn-glycerol 3-phosphate) by esterifying an acyl-group to the sn-2 position of the glycerol backbone. PA is then transferred to the inner mitochondrial membrane to continue cardiolipin synthesis. Fourth, magnesium-dependent phosphatidate cytidylyltransferase catalyzes the conversion of PA into CDP-diacylglycerol. Fifth, CDP-diacylglycerol--glycerol-3-phosphate 3-phosphatidyltransferase synthesizes phosphatidylglycerophosphate (PGP). Sixth, phosphatidylglycerophosphatase and protein-tyrosine phosphatase dephosphorylates PGP to form phosphatidylglycerol (PG). Last, cardiolipin synthase catalyzes the synthesis of cardiolipin by transferring a phosphatidyl group from a second CDP-diacylglycerol to PG. It requires a divalent metal cation cofactor.

References
PMID 15057822, PMID 22673903, PMID 15489334, PMID 15632090